Ochrobactrum_A_rhizosphaerae_MAG_02_testmultiplegenomes (TheMEMOLab/SalmonMicrobialGenomeAtlas_SMGA): Valine, leucine and isoleucine degradation
Organism: an organism or community that the file does not name
20 reactions and 24 genes.
The model file names no subsystems; reactions are grouped by the subsystem or pathway that their identifiers have in BiGG, VMH, KEGG or MetaCyc, so a group may be only a fragment of its pathway.

1. Methylmalonyl CoA CoA carbonylmutase, EC 5.4.99.2
   Succinyl-CoA -> mmcoa_R  (cytosol)
   Genes: Ochrobactrum_A_rhizosphaerae_MAG_02__testmultiplegenomes.RAST.CDS.1203

2. Methylmalonyl CoA epimerase, EC 5.1.99.1
   mmcoa_R <-> mmcoa_S  (cytosol)
   Genes: Ochrobactrum_A_rhizosphaerae_MAG_02__testmultiplegenomes.RAST.CDS.3123

3. acetyl CoA propanoyl CoA 2 C acetyltransferase, EC 2.3.1.16, 2.3.1.9
   Acetyl-CoA + Propanoyl-CoA <-> CoA + 2-Methyl-3-acetoacetyl-CoA  (cytosol)
   Genes: Ochrobactrum_A_rhizosphaerae_MAG_02__testmultiplegenomes.RAST.CDS.3573 or Ochrobactrum_A_rhizosphaerae_MAG_02__testmultiplegenomes.RAST.CDS.3681

4. 2S 3S 3 hydroxy 2 methylbutanoyl CoA NAD plus oxidoreductase, EC 1.1.1.178, 1.1.1.35
   NAD+ + (S)-3-Hydroxy-2-methylbutyryl-CoA <-> H+ + NADH + 2-Methyl-3-acetoacetyl-CoA  (cytosol)
   Genes: (Ochrobactrum_A_rhizosphaerae_MAG_02__testmultiplegenomes.RAST.CDS.2141 or Ochrobactrum_A_rhizosphaerae_MAG_02__testmultiplegenomes.RAST.CDS.3572 or Ochrobactrum_A_rhizosphaerae_MAG_02__testmultiplegenomes.RAST.CDS.2508) and Ochrobactrum_A_rhizosphaerae_MAG_02__testmultiplegenomes.RAST.CDS.3572

5. L Leucine 2 oxoglutarate aminotransferase, EC 2.6.1.42, 2.6.1.6, 2.6.1.67
   2-Oxoglutarate + L-Leucine <-> L-Glutamate + 4-Methyl-2-oxopentanoate  (cytosol)
   Genes: Ochrobactrum_A_rhizosphaerae_MAG_02__testmultiplegenomes.RAST.CDS.560

6. R07601, EC 1.2.4.4
   H+ + Thiamine diphosphate + 4-Methyl-2-oxopentanoate -> CO2 + 3-Methyl-1-hydroxybutyl-TPP  (cytosol)
   Genes: (Ochrobactrum_A_rhizosphaerae_MAG_02__testmultiplegenomes.RAST.CDS.2311 or Ochrobactrum_A_rhizosphaerae_MAG_02__testmultiplegenomes.RAST.CDS.2140) and (Ochrobactrum_A_rhizosphaerae_MAG_02__testmultiplegenomes.RAST.CDS.2140 or Ochrobactrum_A_rhizosphaerae_MAG_02__testmultiplegenomes.RAST.CDS.2312)

7. L Valine 2 oxoglutarate aminotransferase, EC 2.6.1.42, 2.6.1.6
   2-Oxoglutarate + L-Valine <-> L-Glutamate + 3-Methyl-2-oxobutanoate  (cytosol)
   Genes: Ochrobactrum_A_rhizosphaerae_MAG_02__testmultiplegenomes.RAST.CDS.560

8. R07599, EC 1.2.4.4
   H+ + Thiamine diphosphate + 3-Methyl-2-oxobutanoate -> CO2 + 2m1hptpp  (cytosol)
   Genes: (Ochrobactrum_A_rhizosphaerae_MAG_02__testmultiplegenomes.RAST.CDS.2312 or Ochrobactrum_A_rhizosphaerae_MAG_02__testmultiplegenomes.RAST.CDS.2140) and (Ochrobactrum_A_rhizosphaerae_MAG_02__testmultiplegenomes.RAST.CDS.2140 or Ochrobactrum_A_rhizosphaerae_MAG_02__testmultiplegenomes.RAST.CDS.2311)

9. R07600, EC 1.2.4.4
   Lipoamide + 2m1hptpp <-> Thiamine diphosphate + S-(2-Methylpropanoyl)-dihydrolipoamide  (cytosol)
   Genes: (Ochrobactrum_A_rhizosphaerae_MAG_02__testmultiplegenomes.RAST.CDS.2312 or Ochrobactrum_A_rhizosphaerae_MAG_02__testmultiplegenomes.RAST.CDS.2140) and (Ochrobactrum_A_rhizosphaerae_MAG_02__testmultiplegenomes.RAST.CDS.2311 or Ochrobactrum_A_rhizosphaerae_MAG_02__testmultiplegenomes.RAST.CDS.2140)

10. 2 methylpropanoyl CoA enzyme N6 dihydrolipoyllysine S 2 methylpropanoyltransferase, EC 2.3.1.168
   Dihydrolipoamide + Isobutyryl-CoA <-> CoA + S-(2-Methylpropanoyl)-dihydrolipoamide  (cytosol)
   Genes: Ochrobactrum_A_rhizosphaerae_MAG_02__testmultiplegenomes.RAST.CDS.2138 or Ochrobactrum_A_rhizosphaerae_MAG_02__testmultiplegenomes.RAST.CDS.2310

11. R07603, EC 1.2.4.4
   H+ + Thiamine diphosphate + (S)-3-Methyl-2-oxopentanoate -> CO2 + 2m1hbtpp  (cytosol)
   Genes: (Ochrobactrum_A_rhizosphaerae_MAG_02__testmultiplegenomes.RAST.CDS.2140 or Ochrobactrum_A_rhizosphaerae_MAG_02__testmultiplegenomes.RAST.CDS.2311) and (Ochrobactrum_A_rhizosphaerae_MAG_02__testmultiplegenomes.RAST.CDS.2140 or Ochrobactrum_A_rhizosphaerae_MAG_02__testmultiplegenomes.RAST.CDS.2312)

12. L Isoleucine 2 oxoglutarate aminotransferase, EC 2.6.1.42
   2-Oxoglutarate + L-Isoleucine <-> L-Glutamate + (S)-3-Methyl-2-oxopentanoate  (cytosol)
   Genes: Ochrobactrum_A_rhizosphaerae_MAG_02__testmultiplegenomes.RAST.CDS.560

13. Propanoyl CoA carbon dioxide ligase ADP forming, EC 6.4.1.3
   ATP + Bicarbonate + Propanoyl-CoA -> H+ + ADP + Phosphate + mmcoa_S  (cytosol)
   Genes: Ochrobactrum_A_rhizosphaerae_MAG_02__testmultiplegenomes.RAST.CDS.1205 or Ochrobactrum_A_rhizosphaerae_MAG_02__testmultiplegenomes.RAST.CDS.1204

14. S 3 Hydroxy 3 methylglutaryl CoA hydro lyase trans 3 methylglutaconyl CoA forming, EC 4.2.1.18
   Hydroxymethylglutaryl CoA <-> H2O + 3-Methylglutaconyl-CoA  (cytosol)
   Genes: Ochrobactrum_A_rhizosphaerae_MAG_02__testmultiplegenomes.RAST.CDS.1727

15. 3 methylbutanoyl CoA acceptor 2 3 oxidoreductase, EC 1.3.8.4, 1.3.99.10, 1.3.99.3
   FADH2 + 3-Methylbut-2-enoyl-CoA -> H+ + FAD + Isovaleryl-CoA  (cytosol)
   Genes: Ochrobactrum_A_rhizosphaerae_MAG_02__testmultiplegenomes.RAST.CDS.1731

16. 3 Methylcrotonoyl CoA carbon dioxide ligase ADP forming, EC 6.4.1.4
   ATP + Bicarbonate + 3-Methylbut-2-enoyl-CoA -> H+ + ADP + Phosphate + 3-Methylglutaconyl-CoA  (cytosol)
   Genes: Ochrobactrum_A_rhizosphaerae_MAG_02__testmultiplegenomes.RAST.CDS.1729 or Ochrobactrum_A_rhizosphaerae_MAG_02__testmultiplegenomes.RAST.CDS.1730

17. L Alanine 3 oxopropanoate aminotransferase, EC 2.6.1.18
   L-Alanine + 2-Methyl-3-oxopropanoate <-> Pyruvate + 3aib_L  (cytosol)
   Genes: Ochrobactrum_A_rhizosphaerae_MAG_02__testmultiplegenomes.RAST.CDS.3711

18. 2S 3S 3 Hydroxy 2 methylbutanoyl CoA hydro liase, EC 4.2.1.17
   (S)-3-Hydroxy-2-methylbutyryl-CoA <-> H2O + Trans-2-Methylbut-2-enoyl-CoA  (cytosol)
   Genes: Ochrobactrum_A_rhizosphaerae_MAG_02__testmultiplegenomes.RAST.CDS.3572 or (Ochrobactrum_A_rhizosphaerae_MAG_02__testmultiplegenomes.RAST.CDS.3766 or Ochrobactrum_A_rhizosphaerae_MAG_02__testmultiplegenomes.RAST.CDS.2508 or Ochrobactrum_A_rhizosphaerae_MAG_02__testmultiplegenomes.RAST.CDS.2142 or Ochrobactrum_A_rhizosphaerae_MAG_02__testmultiplegenomes.RAST.CDS.2648)

19. S 3 Hydroxyisobutyryl CoA hydro lyase, EC 4.2.1.17
   H2O + 2-Methylprop-2-enoyl-CoA <-> (S)-3-Hydroxyisobutyryl-CoA  (cytosol)
   Genes: Ochrobactrum_A_rhizosphaerae_MAG_02__testmultiplegenomes.RAST.CDS.2648 or Ochrobactrum_A_rhizosphaerae_MAG_02__testmultiplegenomes.RAST.CDS.2142 or Ochrobactrum_A_rhizosphaerae_MAG_02__testmultiplegenomes.RAST.CDS.3766 or Ochrobactrum_A_rhizosphaerae_MAG_02__testmultiplegenomes.RAST.CDS.2508

20. S 3 Hydroxyisobutyryl CoA hydrolase, EC 3.1.2.4
   H2O + (S)-3-Hydroxyisobutyryl-CoA -> H+ + CoA + 3-Hydroxy-2-methylpropanoate  (cytosol)
   Genes: Ochrobactrum_A_rhizosphaerae_MAG_02__testmultiplegenomes.RAST.CDS.931